A KEGG organism pathway
Organism: Streptomyces malaysiensis HNM0141 (Prokaryotes > Bacteria > Actinomycetota > Streptomyces) (part 9 of 10)
Genes are placed on KEGG's reference pathway by orthology. The organism may not use every step.

## Further reactions
* 3-Oxopimeloyl-CoA <=> Glutaryl-CoA. 3-Oxopimeloyl-CoA + CoA <=> Glutaryl-CoA + Acetyl-CoA (R05586, EC 2.3.1.16). Catalysed by acetyl-CoA acyltransferase: I1A49_14540, I1A49_39535, I1A49_33280.
* Biotin <=> Biotinyl-5'-AMP. ATP + Biotin <=> Diphosphate + Biotinyl-5'-AMP (R01074, EC 6.3.4.15). Catalysed by BirA family transcriptional regulator, biotin operon repressor / biotin---[acetyl-CoA-carboxylase] ligase: I1A49_19950.
* Biotinyl-5'-AMP <=> Holo-[carboxylase]. Biotinyl-5'-AMP + Apo-[carboxylase] <=> AMP + Holo-[carboxylase] (R05145, EC 6.3.4.15). Catalysed by BirA family transcriptional regulator, biotin operon repressor / biotin---[acetyl-CoA-carboxylase] ligase: I1A49_19950.
* (S)-Allantoin <=> (R)(-)-Allantoin (R03925, EC 5.1.99.3). Catalysed by allantoin racemase: I1A49_01030.
* Urea <=> HCO3-. Urea + 2 H2O <=> HCO3- + 2 Ammonia (R13420, EC 3.5.1.5). Catalysed by urease subunit alpha: I1A49_38175; urease subunit beta: I1A49_38170; urease subunit gamma: I1A49_38165.
* HCO3- <=> CO2. HCO3- + H+ <=> CO2 + H2O (R10092, EC 4.2.1.1). Catalysed by carbonic anhydrase: I1A49_13280, I1A49_22145.
* alpha-Maltose 1-phosphate <=> Amylose. alpha-Maltose 1-phosphate + Amylose(n) <=> Orthophosphate + Amylose(n+2) (R09994, EC 2.4.99.16). Catalysed by starch synthase (maltosyl-transferring): I1A49_30645.
* Starch <=> Dextrin. Starch <=> Dextrin + Maltose (R02112, EC 3.2.1.1). Catalysed by alpha-amylase: I1A49_13875; maltose alpha-D-glucosyltransferase / alpha-amylase: treS (I1A49_30640).
* Maltodextrin <=> Maltose. Maltodextrin + H2O <=> Maltose (R11262, EC 3.2.1.1). Catalysed by alpha-amylase: I1A49_13875; maltose alpha-D-glucosyltransferase / alpha-amylase: treS.
* Maltose <=> D-Glucose. Maltose + H2O <=> 2 D-Glucose (R00028, EC 3.2.1.20). Catalysed by alpha-glucosidase: I1A49_06195, I1A49_06945, I1A49_09790, I1A49_13900.
* Maltose <=> alpha,alpha-Trehalose (R01557, EC 5.4.99.16). Catalysed by maltose alpha-D-glucosyltransferase / alpha-amylase: treS.
* Maltose <=> D-Glucose. Amylose + n D-Glucose <=> n Maltose (R05196, EC 2.4.1.25). Catalysed by 4-alpha-glucanotransferase: malQ.
* S-Adenosyl-L-homocysteine <=> S-Inosyl-L-homocysteine. S-Adenosyl-L-homocysteine + H2O <=> S-Inosyl-L-homocysteine + Ammonia (R00193, EC 3.5.4.28). Catalysed by 5-methylthioadenosine/S-adenosylhomocysteine deaminase: I1A49_09340.
* 6-Pyruvoyltetrahydropterin <=> 6-Lactoyl-5,6,7,8-tetrahydropterin. 6-Lactoyl-5,6,7,8-tetrahydropterin + NADP+ <=> 6-Pyruvoyltetrahydropterin + NADPH + H+ (R04285, EC 1.1.1.184). Catalysed by carbonyl reductase 1: I1A49_44545.
* 7,8-Dihydrobiopterin <=> Sepiapterin. 7,8-Dihydrobiopterin + NADP+ <=> Sepiapterin + NADPH + H+ (R02975, EC 1.1.1.184). Catalysed by carbonyl reductase 1: I1A49_44545.
* 4a-Hydroxytetrahydrobiopterin <=> Dihydrobiopterin. 4a-Hydroxytetrahydrobiopterin <=> Dihydrobiopterin + H2O (R04734, EC 4.2.1.96). Catalysed by 4a-hydroxytetrahydrobiopterin dehydratase: I1A49_34675.
* Naringenin 7-O-beta-D-glucoside <=> Naringin. Naringin + H2O <=> Naringenin 7-O-beta-D-glucoside + beta-L-Rhamnose (R13064, EC 3.2.1.40). Catalysed by alpha-L-rhamnosidase: I1A49_37225, I1A49_43475.
* Naringenin <=> Naringenin 7-O-beta-D-glucoside. Naringenin 7-O-beta-D-glucoside + H2O <=> Naringenin + beta-D-Glucose (R13081, EC 3.2.1.21). Catalysed by beta-glucosidase: I1A49_01825, I1A49_04955, I1A49_37370, I1A49_39795; beta-glucosidase: I1A49_18170, I1A49_39720.
* Tyramine <=> 4-Hydroxyphenylacetaldehyde. Tyramine + H2O + Oxygen <=> 4-Hydroxyphenylacetaldehyde + Ammonia + Hydrogen peroxide (R02382, EC 1.4.3.21, 1.4.3.4). Catalysed by monoamine oxidase: I1A49_08275; primary-amine oxidase: I1A49_04785, I1A49_33515.
* L-2,4-Diaminobutanoate <=> 1,3-Diaminopropane. L-2,4-Diaminobutanoate <=> 1,3-Diaminopropane + CO2 (R07650, EC 4.1.1.86). Catalysed by L-2,4-diaminobutyrate decarboxylase: I1A49_27355.
* 1,3-Diaminopropane <=> 3-Aminopropanal. 1,3-Diaminopropane + Oxygen + H2O <=> 3-Aminopropanal + Ammonia + Hydrogen peroxide (R03139, EC 1.4.3.21). Catalysed by primary-amine oxidase: I1A49_04785, I1A49_33515.
* Ectoine <=> 5-Hydroxyectoine. Ectoine + 2-Oxoglutarate + Oxygen <=> 5-Hydroxyectoine + Succinate + CO2 (R08050, EC 1.14.11.55). Catalysed by ectoine hydroxylase: thpD (I1A49_12280).
* (S)-4-Hydroxymandelonitrile <=> Dhurrin. Dhurrin + H2O <=> (S)-4-Hydroxymandelonitrile + beta-D-Glucose (R10035, EC 3.2.1.21). Catalysed by beta-glucosidase: I1A49_01825, I1A49_04955, I1A49_37370, I1A49_39795; beta-glucosidase: I1A49_18170, I1A49_39720.
* N-Acylsphingosine <=> Glucosylceramide. Glucosylceramide + H2O <=> D-Glucose + N-Acylsphingosine (R01498, EC 3.2.1.45). Catalysed by glucosylceramidase: I1A49_26125.
* Galactosylceramide <=> GM4. Galactosylceramide + N-Acetylneuraminate <=> GM4 + H2O (R04018, EC 3.2.1.18). Catalysed by sialidase-1: I1A49_14055, I1A49_34735.
* Reduced FMN <=> FMN. Reduced FMN + NADP+ <=> FMN + NADPH + H+ (R05706, EC 1.5.1.38). Catalysed by FMN reductase: I1A49_06300, ssuE, I1A49_47010.
* Reduced FMN <=> Prenylated FMNH2. Dimethylallyl phosphate + Reduced FMN <=> Prenylated FMNH2 + Orthophosphate (R11225, EC 2.5.1.129). Catalysed by flavin prenyltransferase: I1A49_25770.
* Formaldehyde <=> Formate. Formaldehyde + NAD+ + H2O <=> Formate + NADH + H+ (R00604, EC 1.2.1.46). Catalysed by glutathione-independent formaldehyde dehydrogenase: I1A49_10390, I1A49_38650.
* S-(Hydroxymethyl)glutathione <=> S-Formylglutathione. S-(Hydroxymethyl)glutathione + NAD+ <=> S-Formylglutathione + NADH + H+ (R06983, EC 1.1.1.284). Catalysed by S-(hydroxymethyl)glutathione dehydrogenase / alcohol dehydrogenase: I1A49_14410.
* 5,6,7,8-Tetrahydromethanopterin + Formaldehyde <=> 5,10-Methylenetetrahydromethanopterin. 5,6,7,8-Tetrahydromethanopterin + Formaldehyde <=> 5,10-Methylenetetrahydromethanopterin + H2O (R08058, EC 4.2.1.147). Catalysed by 5,6,7,8-tetrahydromethanopterin hydro-lyase: fae (I1A49_41920).
* (GalNAc)2 (GlcA)1 (S)2 <=> DWA-2. G12336 + H2O <=> DWA-2 + N-Acetylgalactosamine 4-sulfate (R07825, EC 3.2.1.35). Catalysed by hyaluronoglucosaminidase: I1A49_04845, I1A49_17200.
* D-Galacturonate <=> D-Galactaro-1,5-lactone. D-Galacturonate + NAD+ <=> D-Galactaro-1,5-lactone + NADH + H+ (R10841, EC 1.1.1.203). Catalysed by uronate dehydrogenase: I1A49_12390.
* dTDP-3-amino-2,3,6-trideoxy-C-methyl-D-erythro-hexopyranos-4-ulose <=> dTDP-L-4-oxovancosamine (R06628, EC 5.1.3.-). Catalysed by 5-epimerase: I1A49_39385.
* Sarcosine <=> Betaine. 2 S-Adenosyl-L-methionine + Sarcosine <=> 2 S-Adenosyl-L-homocysteine + Betaine (R10061, EC 2.1.1.157). Catalysed by glycine/sarcosine/dimethylglycine N-methyltransferase: I1A49_30960.
* Dopamine <=> 3,4-Dihydroxyphenylacetaldehyde. Dopamine + H2O + Oxygen <=> 3,4-Dihydroxyphenylacetaldehyde + Ammonia + Hydrogen peroxide (R04300, EC 1.4.3.21, 1.4.3.4). Catalysed by monoamine oxidase: I1A49_08275; primary-amine oxidase: I1A49_04785, I1A49_33515.
* 3-Methoxytyramine <=> 3-Methoxy-4-hydroxyphenylacetaldehyde. 3-Methoxytyramine + H2O + Oxygen <=> 3-Methoxy-4-hydroxyphenylacetaldehyde + Hydrogen peroxide + Ammonia (R04890, EC 1.4.3.4). Catalysed by monoamine oxidase: I1A49_08275.
* 5-Oxoproline <=> L-Glutamate. ATP + 5-Oxoproline + 2 H2O <=> ADP + Orthophosphate + L-Glutamate (R00251, EC 3.5.2.9). Catalysed by 5-oxoprolinase (ATP-hydrolysing): I1A49_07120; 5-oxoprolinase (ATP-hydrolysing) subunit A: I1A49_07095, I1A49_43335.
* Propanoate <=> Propanoyl-CoA. ATP + Propanoate + CoA <=> ADP + Orthophosphate + Propanoyl-CoA (R00920, EC 6.2.1.13). Catalysed by acetate---CoA ligase (ADP-forming): I1A49_26830.
* Propanoate <=> Propanoyl-CoA. ATP + Propanoate + CoA <=> AMP + Diphosphate + Propanoyl-CoA (R00925, EC 6.2.1.1, 6.2.1.17). Catalysed by acetyl-CoA synthetase: acs, I1A49_33955, I1A49_40190, I1A49_45155; propionyl-CoA synthetase: I1A49_09645.
* Propanoate <=> Propanoyl phosphate. ATP + Propanoate <=> ADP + Propanoyl phosphate (R01353, EC 2.7.2.1). Catalysed by acetate kinase: I1A49_30495.
* D-Tagatose 6-phosphate <=> D-Tagatose 1,6-bisphosphate. D-Tagatose 6-phosphate + ATP <=> D-Tagatose 1,6-bisphosphate + ADP (R03236, EC 2.7.1.11). Catalysed by ATP-dependent phosphofructokinase / diphosphate-dependent phosphofructokinase: I1A49_13430, I1A49_22535, I1A49_30505, I1A49_38240.
* myo-Inositol 4-phosphate <=> myo-Inositol. myo-Inositol 4-phosphate + H2O <=> myo-Inositol + Orthophosphate (R01186, EC 3.1.3.25). Catalysed by myo-inositol-1(or 4)-monophosphatase: I1A49_03285, I1A49_06405, I1A49_28825, I1A49_32530.
* Glycerone <=> Glycerone phosphate. Phosphoenolpyruvate + Glycerone <=> Pyruvate + Glycerone phosphate (R01012, EC 2.7.1.121). Catalysed by phosphoenolpyruvate---glycerone phosphotransferase subunit DhaK: I1A49_00590, I1A49_04265, dhaK (I1A49_07280); phosphoenolpyruvate---glycerone phosphotransferase subunit DhaL: I1A49_00585, I1A49_04270, dhaL (I1A49_07285); phosphoenolpyruvate---glycerone phosphotransferase subunit DhaM: I1A49_07290.
* 4-Aminobutyraldehyde <=> 4-Aminobutanoate. 4-Aminobutyraldehyde + NADP+ + H2O <=> 4-Aminobutanoate + NADPH + H+ (R01986, EC 1.2.1.3). Catalysed by aldehyde dehydrogenase (NAD+): I1A49_14490, I1A49_20025, I1A49_21770, I1A49_43255.
* 4-Aminobutyraldehyde <=> 4-Aminobutanoate. 4-Aminobutyraldehyde + NAD+ + H2O <=> 4-Aminobutanoate + NADH + H+ (R02549, EC 1.2.1.3). Catalysed by aldehyde dehydrogenase (NAD+): I1A49_14490, I1A49_20025, I1A49_21770, I1A49_43255.
* N-Methylputrescine <=> 1-Methylpyrrolinium. N-Methylputrescine + Oxygen + H+ <=> 1-Methylpyrrolinium + Hydrogen peroxide + Ammonia (R04027, EC 1.4.3.21). Catalysed by primary-amine oxidase: I1A49_04785, I1A49_33515.
* L-Noradrenaline <=> 3,4-Dihydroxymandelaldehyde. L-Noradrenaline + H2O + Oxygen <=> 3,4-Dihydroxymandelaldehyde + Ammonia + Hydrogen peroxide (R02532, EC 1.4.3.4). Catalysed by monoamine oxidase: I1A49_08275.
* 3,4-Dihydroxymandelaldehyde <=> L-Adrenaline. L-Adrenaline + H2O + Oxygen <=> 3,4-Dihydroxymandelaldehyde + Methylamine + Hydrogen peroxide (R02919, EC 1.4.3.4). Catalysed by monoamine oxidase: I1A49_08275.
* L-Metanephrine <=> 3-Methoxy-4-hydroxyphenylglycolaldehyde. L-Metanephrine + H2O + Oxygen <=> 3-Methoxy-4-hydroxyphenylglycolaldehyde + Hydrogen peroxide + Methylamine (R04894, EC 1.4.3.4). Catalysed by monoamine oxidase: I1A49_08275.
* 3,4-Dihydroxymandelaldehyde <=> 3,4-Dihydroxyphenylethyleneglycol. 3,4-Dihydroxyphenylethyleneglycol + NAD+ <=> 3,4-Dihydroxymandelaldehyde + NADH + H+ (R04880, EC 1.1.1.1). Catalysed by S-(hydroxymethyl)glutathione dehydrogenase / alcohol dehydrogenase: I1A49_14410; alcohol dehydrogenase, propanol-preferring: I1A49_02725, I1A49_08785, I1A49_17380.
* L-Normetanephrine <=> 3-Methoxy-4-hydroxyphenylglycolaldehyde. L-Normetanephrine + H2O + Oxygen <=> 3-Methoxy-4-hydroxyphenylglycolaldehyde + Ammonia + Hydrogen peroxide (R04893, EC 1.4.3.4). Catalysed by monoamine oxidase: I1A49_08275.
* Creatinine <=> Creatine. Creatinine + H2O <=> Creatine (R01884, EC 3.5.2.10). Catalysed by creatinine amidohydrolase: I1A49_10075, I1A49_11035, I1A49_42400.
* N-Methylhydantoin <=> N-Carbamoylsarcosine. ATP + N-Methylhydantoin + 2 H2O <=> ADP + Orthophosphate + N-Carbamoylsarcosine (R03187, EC 3.5.2.14). Catalysed by N-methylhydantoinase A: I1A49_02370, I1A49_03055, I1A49_08980, I1A49_09560, I1A49_43740; N-methylhydantoinase B: I1A49_02375, I1A49_03060, I1A49_08975, I1A49_09555, I1A49_43745.
* L-Glutamate 5-semialdehyde <=> L-Glutamate. L-Glutamate 5-semialdehyde + NAD+ + H2O <=> L-Glutamate + NADH + H+ (R00245, EC 1.2.1.88). Catalysed by 1-pyrroline-5-carboxylate dehydrogenase: pruA.
* Parapyruvate <=> Pyruvate. Parapyruvate <=> 2 Pyruvate (R00008, EC 4.1.3.17). Catalysed by 4-hydroxy-4-methyl-2-oxoglutarate aldolase: I1A49_02830, I1A49_05385, I1A49_42910, I1A49_43400.
* D-Galactose <=> D-Tagatose (R13545, EC 5.3.1.4). Catalysed by L-arabinose isomerase: I1A49_43290.
* Arabinan <=> L-Arabinose. Arabinan + H2O <=> Arabinan + L-Arabinose (R01762, EC 3.2.1.55). Catalysed by alpha-L-arabinofuranosidase: I1A49_15100; arabinoxylan arabinofuranohydrolase: I1A49_00150.
* Lactose <=> alpha-D-Glucose + D-Galactose. Lactose + H2O <=> alpha-D-Glucose + D-Galactose (R01678, EC 3.2.1.23). Catalysed by beta-galactosidase: I1A49_35435, I1A49_37175, I1A49_38565.
* Raffinose <=> Sucrose. Raffinose + H2O <=> D-Galactose + Sucrose (R01103, EC 3.2.1.22). Catalysed by alpha-galactosidase: I1A49_37630; alpha-galactosidase: I1A49_00145, I1A49_07520, I1A49_33020, I1A49_33040, I1A49_37935, I1A49_42010.
* Raffinose <=> Melibiose. Raffinose + H2O <=> Melibiose + D-Fructose (R02410, EC 3.2.1.26). Catalysed by beta-fructofuranosidase: I1A49_46910, I1A49_46940.
* Melibiose <=> D-Glucose. Melibiose + H2O <=> D-Galactose + D-Glucose (R01101, EC 3.2.1.22). Catalysed by alpha-galactosidase: I1A49_37630; alpha-galactosidase: I1A49_00145, I1A49_07520, I1A49_33020, I1A49_33040, I1A49_37935, I1A49_42010.
* Stachyose <=> D-Gal alpha 1->6D-Gal alpha 1->6D-Glucose. Stachyose + H2O <=> D-Gal alpha 1->6D-Gal alpha 1->6D-Glucose + D-Fructose (R03635, EC 3.2.1.26). Catalysed by beta-fructofuranosidase: I1A49_46910, I1A49_46940.
* D-Gal alpha 1->6D-Gal alpha 1->6D-Glucose <=> D-Galactose. D-Gal alpha 1->6D-Gal alpha 1->6D-Glucose + H2O <=> D-Galactose + Melibiose (R05549, EC 3.2.1.22). Catalysed by alpha-galactosidase: I1A49_37630; alpha-galactosidase: I1A49_00145, I1A49_07520, I1A49_33020, I1A49_33040, I1A49_37935, I1A49_42010.
* Raffinose <=> Stachyose. Stachyose + H2O <=> Raffinose + D-Galactose (R03634, EC 3.2.1.22). Catalysed by alpha-galactosidase: I1A49_37630; alpha-galactosidase: I1A49_00145, I1A49_07520, I1A49_33020, I1A49_33040, I1A49_37935, I1A49_42010.
* sn-Glycerol 3-phosphate <=> Glycerol. sn-Glycerol 3-phosphate + H2O <=> Glycerol + Orthophosphate (R00841, EC 3.1.3.21). Catalysed by glycerol-1-phosphatase: I1A49_11840.
* sn-Glycerol 3-phosphate <=> Glycerone phosphate. sn-Glycerol 3-phosphate + NAD+ <=> Glycerone phosphate + NADH + H+ (R00842, EC 1.1.1.94). Catalysed by glycerol-3-phosphate dehydrogenase (NAD(P)+): I1A49_31295.
* sn-Glycerol 3-phosphate <=> Glycerone phosphate. sn-Glycerol 3-phosphate + NADP+ <=> Glycerone phosphate + NADPH + H+ (R00844, EC 1.1.1.94). Catalysed by glycerol-3-phosphate dehydrogenase (NAD(P)+): I1A49_31295.
* sn-Glycerol 3-phosphate <=> Glycerol. ATP + Glycerol <=> ADP + sn-Glycerol 3-phosphate (R00847, EC 2.7.1.30). Catalysed by glycerol kinase: glpK (I1A49_04715), glpK (I1A49_06990), glpK (I1A49_10795), glpK (I1A49_38645).
* sn-Glycerol 3-phosphate <=> Glycerone phosphate. sn-Glycerol 3-phosphate + FAD <=> Glycerone phosphate + FADH2 (R00848, EC 1.1.5.3). Catalysed by glycerol-3-phosphate dehydrogenase: I1A49_01950, I1A49_10800, I1A49_26745, I1A49_40680.
* 1,2-Diacyl-sn-glycerol <=> 3-D-Glucosyl-1,2-diacylglycerol. UDP-glucose + 1,2-Diacyl-sn-glycerol <=> UDP + 3-D-Glucosyl-1,2-diacylglycerol (R02689, EC 2.4.1.336). Catalysed by 1,2-diacylglycerol 3-beta-glucosyltransferase: I1A49_04865.
* N-Acetyl-D-glucosamine 6-phosphate <=> D-Glucosamine 6-phosphate. N-Acetyl-D-glucosamine 6-phosphate + H2O <=> D-Glucosamine 6-phosphate + Acetate (R02059, EC 3.5.1.25). Catalysed by N-acetylglucosamine-6-phosphate deacetylase: nagA (I1A49_21135).
* N-Acetyl-D-glucosamine 6-phosphate <=> N-Acetylmuramic acid 6-phosphate. (R)-Lactate + N-Acetyl-D-glucosamine 6-phosphate <=> N-Acetylmuramic acid 6-phosphate + H2O (R08555, EC 4.2.1.126). Catalysed by N-acetylmuramic acid 6-phosphate etherase: murQ (I1A49_21080).
* 3-(Methylthio)propanoate <=> 1,2-Dihydroxy-5-(methylthio)pent-1-en-3-one. 1,2-Dihydroxy-5-(methylthio)pent-1-en-3-one + Oxygen <=> 3-(Methylthio)propanoate + Formate + CO (R07363, EC 1.13.11.53). Catalysed by 1,2-dihydroxy-3-keto-5-methylthiopentene dioxygenase: I1A49_45470.
* 1-Aminocyclopropane-1-carboxylate <=> 2-Oxobutanoate. 1-Aminocyclopropane-1-carboxylate + H2O <=> 2-Oxobutanoate + Ammonia (R00997, EC 3.5.99.7). Catalysed by 1-aminocyclopropane-1-carboxylate deaminase: I1A49_04260, I1A49_27100.
* Lactosylceramide <=> Globotriaosylceramide. H2O + Globotriaosylceramide <=> D-Galactose + Lactosylceramide (R05961, EC 3.2.1.22). Catalysed by alpha-galactosidase: I1A49_37630; alpha-galactosidase: I1A49_00145, I1A49_07520, I1A49_33020, I1A49_33040, I1A49_37935, I1A49_42010.
* Globotriaosylceramide <=> Globoside. H2O + Globoside <=> N-Acetyl-D-galactosamine + Globotriaosylceramide (R05963, EC 3.2.1.52). Catalysed by hexosaminidase: I1A49_17965, I1A49_18995, I1A49_20285.
* GM3 <=> GM2. GM2 + H2O <=> GM3 + N-Acetyl-D-galactosamine (R06004, EC 3.2.1.52). Catalysed by hexosaminidase: I1A49_17965, I1A49_18995, I1A49_20285.
* Pectate <=> 4-(4-Deoxy-alpha-D-gluc-4-enuronosyl)-D-galacturonate. Pectate <=> 4-(4-Deoxy-alpha-D-gluc-4-enuronosyl)-D-galacturonate + Pectate (R02361, EC 4.2.2.2). Catalysed by pectate lyase: I1A49_15095; pectate lyase: I1A49_30660.
* CDP-diacylglycerol <=> Phosphatidylglycerophosphate. CDP-diacylglycerol + sn-Glycerol 3-phosphate <=> CMP + Phosphatidylglycerophosphate (R01801, EC 2.7.8.5). Catalysed by CDP-diacylglycerol---glycerol-3-phosphate 3-phosphatidyltransferase: pgsA (I1A49_32110).
* CDP-diacylglycerol + Phosphatidylglycerol <=> Cardiolipin. Phosphatidylglycerol + CDP-diacylglycerol <=> Cardiolipin + CMP (R02030, EC 2.7.8.41). Catalysed by cardiolipin synthase (CMP-forming): I1A49_06900.
* D-Glucose 6-phosphate <=> D-Glucose. ATP + D-Glucose <=> ADP + D-Glucose 6-phosphate (R00299, EC 2.7.1.2). Catalysed by glucokinase: I1A49_07530, I1A49_13465, I1A49_21130, I1A49_28855, I1A49_34110.
* D-Glucose 6-phosphate <=> D-Fructose 6-phosphate (R00771, EC 5.3.1.9). Catalysed by glucose-6-phosphate isomerase: pgi.
* D-Glucose 6-phosphate <=> 1D-myo-Inositol 3-phosphate (R07324, EC 5.5.1.4). Catalysed by myo-inositol-1-phosphate synthase: I1A49_23340, I1A49_34845, I1A49_36995.
* D-Ornithine <=> D-Arginine. D-Arginine + H2O <=> D-Ornithine + Urea (R02458, EC 3.5.3.10). Catalysed by guanidinobutyrase / D-arginase: speB (I1A49_05170), speB (I1A49_41955).
* Lactosylceramide <=> Glucosylceramide. Lactosylceramide + H2O <=> Glucosylceramide + D-Galactose (R03355, EC 3.2.1.23). Catalysed by beta-galactosidase: I1A49_35435, I1A49_37175, I1A49_38565.
* Lactosylceramide sulfate <=> Gangliotriaosylceramide-II3 sulfate. Gangliotriaosylceramide-II3 sulfate + H2O <=> Lactosylceramide sulfate + N-Acetyl-D-galactosamine (R12963, EC 3.2.1.52). Catalysed by hexosaminidase: I1A49_17965, I1A49_18995, I1A49_20285.
* Glutathione <=> Cys-Gly. Glutathione + H2O <=> Cys-Gly + L-Glutamate (R00494, EC 3.4.19.13). Catalysed by gamma-glutamyltranspeptidase / glutathione hydrolase: I1A49_00655, I1A49_28025, ggt (I1A49_34195).
* Cys-Gly <=> Glycine + L-Cysteine. Cys-Gly + H2O <=> L-Cysteine + Glycine (R00899, EC 3.4.11.1, 3.4.11.2). Catalysed by leucyl aminopeptidase: I1A49_13670; aminopeptidase N: pepN (I1A49_12890), pepN (I1A49_17145), pepN (I1A49_17165).
* Glutathione <=> (5-L-Glutamyl)-L-amino acid. Glutathione + L-Amino acid <=> Cys-Gly + (5-L-Glutamyl)-L-amino acid (R01262, EC 2.3.2.2). Catalysed by gamma-glutamyltranspeptidase / glutathione hydrolase: I1A49_00655, I1A49_28025, ggt.
* R-S-Glutathione <=> R-S-Cysteinylglycine. R-S-Glutathione + H2O <=> R-S-Cysteinylglycine + L-Glutamate (R03916, EC 2.3.2.2). Catalysed by gamma-glutamyltranspeptidase / glutathione hydrolase: I1A49_00655, I1A49_28025, ggt.
* R-S-Cysteinylglycine <=> S-Substituted L-cysteine. R-S-Cysteinylglycine + H2O <=> S-Substituted L-cysteine + Glycine (R04951, EC 3.4.11.1, 3.4.11.2). Catalysed by leucyl aminopeptidase: I1A49_13670; aminopeptidase N: pepN.
* Glutathione disulfide <=> Glutathione. Hydrogen peroxide + 2 Glutathione <=> Glutathione disulfide + 2 H2O (R00274, EC 1.11.1.9). Catalysed by glutathione peroxidase: I1A49_38955.
* L-Fuculose 1-phosphate <=> Glycerone phosphate. L-Fuculose 1-phosphate <=> Glycerone phosphate + (S)-Lactaldehyde (R02262, EC 4.1.2.17). Catalysed by L-fuculose-phosphate aldolase: I1A49_12190.
* L-Fucose <=> L-Fucono-1,5-lactone. L-Fucose + NAD+ <=> L-Fucono-1,5-lactone + NADH + H+ (R08926, EC 1.1.1.122). Catalysed by D-threo-aldose 1-dehydrogenase: I1A49_08260, I1A49_10845.
* L-Fucono-1,5-lactone <=> L-Fuconate. L-Fucono-1,5-lactone + H2O <=> L-Fuconate (R10689, EC 3.1.1.120). Catalysed by L-fucono-1,5-lactonase: I1A49_10840.
* (R)-2,3-Dihydroxypropane-1-sulfonate <=> (2R)-3-Sulfolactate. (R)-2,3-Dihydroxypropane-1-sulfonate + 2 NAD+ + H2O <=> (2R)-3-Sulfolactate + 2 NADH + 2 H+ (R09545, EC 1.1.1.308). Catalysed by sulfopropanediol 3-dehydrogenase: hisD (I1A49_10450).
* Nitroalkane <=> Nitrite. Ethylnitronate + Oxygen + Reduced FMN <=> Acetaldehyde + Nitrite + FMN + H2O (R00025, EC 1.13.12.16). Catalysed by nitronate monooxygenase: I1A49_15275, I1A49_16275.
* Peptide <=> L-Proline. Peptide + H2O <=> L-Proline + Peptide (R00135, EC 3.4.11.5). Catalysed by proline iminopeptidase: I1A49_18955, I1A49_45245, I1A49_46625.
* (R)-Malate <=> Pyruvate. (R)-Malate + NAD+ <=> Pyruvate + CO2 + NADH + H+ (R00215, EC 1.1.1.83). Catalysed by tartrate dehydrogenase/decarboxylase / D-malate dehydrogenase: I1A49_14295.
* 4-Carboxy-4-hydroxy-2-oxoadipate <=> Oxaloacetate. 4-Carboxy-4-hydroxy-2-oxoadipate <=> Oxaloacetate + Pyruvate (R00350, EC 4.1.3.17). Catalysed by 4-hydroxy-4-methyl-2-oxoglutarate aldolase: I1A49_02830, I1A49_05385, I1A49_42910, I1A49_43400.
* 4-Hydroxy-2-oxoglutarate <=> Glyoxylate. 4-Hydroxy-2-oxoglutarate <=> Pyruvate + Glyoxylate (R00470, EC 4.1.3.42). Catalysed by 2-dehydro-3-deoxyphosphogluconate aldolase / (4S)-4-hydroxy-2-oxoglutarate aldolase: eda, I1A49_32995.
* L-Asparagine <=> L-Aspartate. L-Asparagine + H2O <=> L-Aspartate + Ammonia (R00485, EC 3.5.1.1). Catalysed by L-asparaginase: I1A49_38340.
* Nitrile <=> Ammonia. Nitrile + 2 H2O <=> Carboxylate + Ammonia (R00540, EC 3.5.5.1). Catalysed by nitrilase: I1A49_45110.
* L-Asparagine <=> L-Aspartate. ATP + L-Aspartate + L-Glutamine + H2O <=> AMP + Diphosphate + L-Asparagine + L-Glutamate (R00578, EC 6.3.5.4). Catalysed by asparagine synthase (glutamine-hydrolysing): asnB (I1A49_41520), asnB (I1A49_45395).
* ITP <=> IMP. ITP + H2O <=> IMP + Diphosphate (R00720, EC 3.6.1.66). Catalysed by XTP/dITP diphosphohydrolase: rdgB.
* ITP <=> IDP. ATP + IDP <=> ADP + ITP (R00722, EC 2.7.4.6). Catalysed by nucleoside-diphosphate kinase: ndk.
* Ethanol <=> Acetaldehyde. Ethanol + NADP+ <=> Acetaldehyde + NADPH + H+ (R00746, EC 1.1.1.2). Catalysed by alcohol/geraniol dehydrogenase (NADP+): I1A49_21180; alcohol dehydrogenase (NADP+): I1A49_09510, I1A49_18870.
* Ethanol <=> Acetaldehyde. Ethanol + NAD+ <=> Acetaldehyde + NADH + H+ (R00754, EC 1.1.1.1). Catalysed by S-(hydroxymethyl)glutathione dehydrogenase / alcohol dehydrogenase: I1A49_14410; alcohol dehydrogenase, propanol-preferring: I1A49_02725, I1A49_08785, I1A49_17380.
* D-Sorbitol <=> D-Fructose. D-Sorbitol + NAD+ <=> D-Fructose + NADH + H+ (R00875, EC 1.1.1.14). Catalysed by L-iditol 2-dehydrogenase: I1A49_18520, I1A49_40385, I1A49_43225.
* Dolichyl phosphate D-mannose <=> GDP-mannose + Dolichyl phosphate. GDP-mannose + Dolichyl phosphate <=> GDP + Dolichyl phosphate D-mannose (R01009, EC 2.4.1.83). Catalysed by dolichol-phosphate mannosyltransferase: I1A49_37100.
* D-Ribose <=> D-Ribose 5-phosphate. ATP + D-Ribose <=> ADP + D-Ribose 5-phosphate (R01051, EC 2.7.1.15). Catalysed by ribokinase: I1A49_02235, rbsK (I1A49_17715), I1A49_28840.
* Butanal <=> Butanoyl-CoA. Butanal + CoA + NAD+ <=> Butanoyl-CoA + NADH + H+ (R01172, EC 1.2.1.10). Catalysed by acetaldehyde dehydrogenase: I1A49_37315, I1A49_42630.
* Acyl-[acyl-carrier protein] <=> trans-2,3-Dehydroacyl-[acyl-carrier protein]. Acyl-[acyl-carrier protein] + NADP+ <=> trans-2,3-Dehydroacyl-[acyl-carrier protein] + NADPH + H+ (R01404, EC 1.3.1.104). Catalysed by enoyl-[acyl-carrier protein] reductase III: I1A49_18470.
* D-Xylonate <=> 2-Dehydro-3-deoxy-D-xylonate. D-Xylonate <=> 2-Dehydro-3-deoxy-D-xylonate + H2O (R02429, EC 4.2.1.82). Catalysed by xylonate dehydratase: I1A49_01110.
* 2-Dehydro-3-deoxy-D-xylonate <=> 2,5-Dioxopentanoate. 2-Dehydro-3-deoxy-D-xylonate <=> 2,5-Dioxopentanoate + H2O (R09186, EC 4.2.1.141). Catalysed by 2-dehydro-3-deoxy-D-arabinonate dehydratase: I1A49_05580.
* D-Xylose <=> D-Xylulose (R01432, EC 5.3.1.5). Catalysed by xylose isomerase: xylA.
* D-Xylose <=> Xylitol. Xylitol + Oxygen <=> D-Xylose + Hydrogen peroxide (R07152, EC 1.1.3.41). Catalysed by alditol oxidase: I1A49_38635.
* Cob(I)alamin <=> Cobamide coenzyme. ATP + Cob(I)alamin <=> Triphosphate + Cobamide coenzyme (R01492, EC 2.5.1.17). Catalysed by cob(I)alamin adenosyltransferase: I1A49_10160, I1A49_30290; cob(I)alamin adenosyltransferase: cobO.
* Deoxycytidine <=> dCMP. dCMP + H2O <=> Deoxycytidine + Orthophosphate (R01664, EC 3.1.3.5). Catalysed by 5'-nucleotidase: I1A49_21475; 5'-nucleotidase: I1A49_18645.
* Pyridoxal <=> Pyridoxine. Pyridoxine + NADP+ <=> Pyridoxal + NADPH + H+ (R01708, EC 1.1.1.65). Catalysed by pyridoxine 4-dehydrogenase: I1A49_25185, I1A49_26605, I1A49_37930, I1A49_42765.
* Pyridoxal <=> Pyridoxamine. Pyridoxamine + H2O + Oxygen <=> Pyridoxal + Ammonia + Hydrogen peroxide (R01710, EC 1.4.3.5). Catalysed by pyridoxamine 5'-phosphate oxidase: pdxH, I1A49_26850.
* Pyridoxal <=> Pyridoxine. Pyridoxine + Oxygen <=> Pyridoxal + Hydrogen peroxide (R01711, EC 1.4.3.5). Catalysed by pyridoxamine 5'-phosphate oxidase: pdxH, I1A49_26850.
* (R)-S-Lactoylglutathione <=> (R)-Lactate. (R)-S-Lactoylglutathione + H2O <=> Glutathione + (R)-Lactate (R01736, EC 3.1.2.6). Catalysed by hydroxyacylglutathione hydrolase: I1A49_09405, I1A49_36340, I1A49_45170.
* Quinate <=> 3-Dehydroquinate. Quinate + NAD+ <=> 3-Dehydroquinate + NADH + H+ (R01872, EC 1.1.1.24). Catalysed by quinate/shikimate dehydrogenase (NAD+): I1A49_28550.
* D-Glucosamine <=> D-Glucosaminide. D-Glucosamine + D-Glucosaminide <=> D-Glucosaminide + H2O (R01966, EC 3.2.1.165). Catalysed by exo-1,4-beta-D-glucosaminidase: I1A49_39755.
* O-Acetyl-L-homoserine <=> L-Homocysteine. O-Acetyl-L-homoserine + Thiosulfate + Thioredoxin + H+ <=> L-Homocysteine + Sulfite + Thioredoxin disulfide + Acetate (R02026). Catalysed by cystathionine gamma-synthase: I1A49_28160.
* Imidazole-4-acetaldehyde <=> Imidazole-4-acetate. Imidazole-4-acetaldehyde + NAD+ + H2O <=> Imidazole-4-acetate + NADH + H+ (R04065, EC 1.2.1.3). Catalysed by aldehyde dehydrogenase (NAD+): I1A49_14490, I1A49_20025, I1A49_21770, I1A49_43255.
* N-Methylhistamine <=> Methylimidazole acetaldehyde. N-Methylhistamine + H2O + Oxygen <=> Methylimidazole acetaldehyde + Ammonia + Hydrogen peroxide (R04674, EC 1.4.3.4). Catalysed by monoamine oxidase: I1A49_08275.
* Mannitol <=> D-Mannitol 1-phosphate. D-Mannitol 1-phosphate + H2O <=> Mannitol + Orthophosphate (R02167, EC 3.1.3.22). Catalysed by mannitol-1-/sugar-/sorbitol-6-phosphatase: I1A49_14660, I1A49_36010.
* Nicotinamide-beta-riboside <=> Nicotinamide. Nicotinamide-beta-riboside + Orthophosphate <=> Nicotinamide + alpha-D-Ribose 1-phosphate (R02294, EC 2.4.2.1). Catalysed by purine-nucleoside phosphorylase: I1A49_20005.
* Nicotinamide-beta-riboside <=> Nicotinamide D-ribonucleotide. Nicotinamide D-ribonucleotide + H2O <=> Nicotinamide-beta-riboside + Orthophosphate (R02323, EC 3.1.3.5). Catalysed by 5'-nucleotidase: I1A49_21475; 5'-nucleotidase: I1A49_18645.
* Nicotinamide D-ribonucleotide <=> NAD+. NAD+ + H2O <=> AMP + Nicotinamide D-ribonucleotide (R00103, EC 3.6.1.22). Catalysed by NAD+ diphosphatase: nudC.
* Nicotinamide D-ribonucleotide <=> NAD+. ATP + Nicotinamide D-ribonucleotide <=> Diphosphate + NAD+ (R00137, EC 2.7.7.18). Catalysed by nicotinate-nucleotide adenylyltransferase: I1A49_16830.
* Nicotinamide D-ribonucleotide <=> Nicotinate D-ribonucleotide. Nicotinamide D-ribonucleotide + H2O <=> Nicotinate D-ribonucleotide + Ammonia (R02322, EC 3.5.1.42). Catalysed by nicotinamide-nucleotide amidase: I1A49_32115.
* L-Rhamnose <=> L-Rhamnulose (R02437, EC 5.3.1.14). Catalysed by L-rhamnose isomerase / sugar isomerase: rhaI (I1A49_37220).
* L-Rhamnulose <=> L-Rhamnulose 1-phosphate. ATP + L-Rhamnulose <=> ADP + L-Rhamnulose 1-phosphate (R03014, EC 2.7.1.5). Catalysed by rhamnulokinase: I1A49_37210.
* Deoxycytidine <=> Deoxyuridine. Deoxycytidine + H2O <=> Deoxyuridine + Ammonia (R02485, EC 3.5.4.5). Catalysed by cytidine deaminase: I1A49_20115.
* Deoxyuridine <=> dUMP. ATP + Deoxyuridine <=> ADP + dUMP (R02099, EC 2.7.1.21). Catalysed by thymidine kinase: I1A49_32490.
* Deoxyuridine <=> dUMP. dUMP + H2O <=> Deoxyuridine + Orthophosphate (R02102, EC 3.1.3.5). Catalysed by 5'-nucleotidase: I1A49_21475; 5'-nucleotidase: I1A49_18645.
* Deoxyuridine <=> Uracil. Deoxyuridine + Orthophosphate <=> Uracil + 2-Deoxy-D-ribose 1-phosphate (R02484, EC 2.4.2.4, 2.4.2.1). Catalysed by thymidine phosphorylase: I1A49_20110; purine-nucleoside phosphorylase: I1A49_20005.
* Prostaglandin F2alpha <=> Prostaglandin E2. Prostaglandin F2alpha + NADP+ <=> Prostaglandin E2 + NADPH + H+ (R02581, EC 1.1.1.184, 1.1.1.189). Catalysed by carbonyl reductase 1: I1A49_44545.
* beta-D-Fructose 6-phosphate <=> alpha-D-Glucose 6-phosphate. alpha-D-Glucose 6-phosphate <=> beta-D-Fructose 6-phosphate (R02740, EC 5.3.1.9). Catalysed by glucose-6-phosphate isomerase: pgi.
* 2-Deoxy-D-ribose 5-phosphate <=> D-Glyceraldehyde 3-phosphate. 2-Deoxy-D-ribose 5-phosphate <=> D-Glyceraldehyde 3-phosphate + Acetaldehyde (R01066, EC 4.1.2.4). Catalysed by deoxyribose-phosphate aldolase: deoC (I1A49_20020), deoC (I1A49_43250).
* 2-Deoxy-D-ribose 5-phosphate <=> Deoxyribose. 2-Deoxy-D-ribose 5-phosphate + ADP <=> Deoxyribose + ATP (R02750, EC 2.7.1.15). Catalysed by ribokinase: I1A49_02235, rbsK, I1A49_28840.

This pathway is Metabolic pathways - Streptomyces malaysiensis HNM0141.
KEGG pathway ssoi01100
